Model Exported from COBRA Toolbox (emilpaulitz/PCM): MetaCyc:vitamin E biosynthesis (tocotrienols)
Organism: an organism or community that the file does not name
11 reactions and 3 genes.

reaction | equation | compartment | EC | gene rule | PMID
R10708: geranylgeranyl-diphosphate:homogentisate geranylgeranyltransferase | Geranylgeranyl_diphosphate + Homogentisate + 0.447731 prot_standard -> Diphosphate, Pyrophosphate + 6-Geranylgeranyl-2-methylbenzene-1,4-diol + CO2, carbon dioxide | chloroplast | 2.5.1.116 | - | -
R10623_REV: delta-tocotrienol lyase (decyclizing) (reversible) | 6-Geranylgeranyl-2-methylbenzene-1,4-diol + 0.513964 prot_Q94FY7 -> delta-Tocotrienol | chloroplast | 5.5.1.24 | At4g32770 | -
R10492: S-adenosyl-L-methionine:delta-tocotrienol 5-O-methyltransferase | delta-Tocotrienol + S-Adenosylmethionine + 352546 prot_Q9ZSK1 -> H+, proton + beta-Tocotrienol + Adenosylhomocysteine | chloroplast | 2.1.1.95 | At1g64970 | -
R10491_REV: S-adenosyl-L-methionine:gamma-tocotrienol 5-O-methyltransferase (reversible) | H+, proton + alpha-Tocotrienol + Adenosylhomocysteine + 352546 prot_Q9ZSK1 -> gamma-Tocotrienol + S-Adenosylmethionine | chloroplast | 2.1.1.95 | At1g64970 | -
R10491: S-adenosyl-L-methionine:gamma-tocotrienol 5-O-methyltransferase | gamma-Tocotrienol + S-Adenosylmethionine + 352546 prot_Q9ZSK1 -> H+, proton + alpha-Tocotrienol + Adenosylhomocysteine | chloroplast | 2.1.1.95 | At1g64970 | -
R10492_REV: S-adenosyl-L-methionine:delta-tocotrienol 5-O-methyltransferase (reversible) | H+, proton + beta-Tocotrienol + Adenosylhomocysteine + 352546 prot_Q9ZSK1 -> delta-Tocotrienol + S-Adenosylmethionine | chloroplast | 2.1.1.95 | At1g64970 | -
R10623: delta-tocotrienol lyase (decyclizing) | delta-Tocotrienol + 0.476459 prot_Q94FY7 -> 6-Geranylgeranyl-2-methylbenzene-1,4-diol | chloroplast | 5.5.1.24 | At4g32770 | -
R10710: S-adenosyl-L-methionine:6-geranylgeranyl-2-methylbenzene-1,4-diol C3-methyltransferase | 6-Geranylgeranyl-2-methylbenzene-1,4-diol + S-Adenosylmethionine + 0.150496 prot_Q9LY74 -> H+, proton + 6-Geranylgeranyl-2,3-dimethylbenzene-1,4-diol + Adenosylhomocysteine | chloroplast | 2.1.1.295 | At3g63410 | -
R10710_REV: S-adenosyl-L-methionine:6-geranylgeranyl-2-methylbenzene-1,4-diol C3-methyltransferase (reversible) | H+, proton + 6-Geranylgeranyl-2,3-dimethylbenzene-1,4-diol + Adenosylhomocysteine + 0.136487 prot_Q9LY74 -> 6-Geranylgeranyl-2-methylbenzene-1,4-diol + S-Adenosylmethionine | chloroplast | 2.1.1.295 | At3g63410 | -
R10624_REV: gamma-tocotrienol lyase (decyclizing) (reversible) | 6-Geranylgeranyl-2,3-dimethylbenzene-1,4-diol + 0.432861 prot_Q94FY7 -> gamma-Tocotrienol | chloroplast | 5.5.1.24 | At4g32770 | -
R10624: gamma-tocotrienol lyase (decyclizing) | gamma-Tocotrienol + 0.438621 prot_Q94FY7 -> 6-Geranylgeranyl-2,3-dimethylbenzene-1,4-diol | chloroplast | 5.5.1.24 | At4g32770 | -

Genes: At1g64970, At4g32770, At3g63410